AGORA 1.03 Clostridium indolis DSM 755: Tryptophan metabolism
Organism: Clostridium indolis DSM 755
11 reactions and 14 genes.

reaction | equation | compartment | EC | gene rule | PMID
Acetyl Coenzyme A C-Acetyltransferase | 2 Acetyl-CoA <=> Acetoacetyl-CoA + CoA | cytosol | 2.3.1.9 | g.209340.CDS.3852 or g.209340.CDS.3852 | -
anthranilate synthase | chorismate + L-glutamine => anthranilate + L-glutamate(1-) + H+ + pyruvate | cytosol | 4.1.3.27 | (g.209340.CDS.2441 and g.209340.CDS.2046) or g.209340.CDS.682 | -
anthranilate phosphoribosyltransferase | anthranilate + 5-Phospho-alpha-D-ribose 1-diphosphate => Diphosphate + N-(5-Phospho-D-ribosyl)anthranilate | cytosol | 2.4.2.18 | g.209340.CDS.2838 | -
phosphoribosylanthranilate isomerase | N-(5-Phospho-D-ribosyl)anthranilate <=> 1-(2-Carboxyphenylamino)-1-deoxy-D-ribulose 5-phosphate | cytosol | 5.3.1.24 | g.209340.CDS.2115 | -
indole-3-glycerol-phosphate synthase | 1-(2-Carboxyphenylamino)-1-deoxy-D-ribulose 5-phosphate + H+ => C-(3-Indolyl)-glycerol 3-phosphate + CO2 + H2O | cytosol | 4.1.1.48 | g.209340.CDS.2017 | -
tryptophan synthase (indoleglycerol phosphate) | C-(3-Indolyl)-glycerol 3-phosphate + L-serine => Glyceraldehyde 3-phosphate + H2O + L-tryptophan | cytosol | 4.2.1.20 | ((g.209340.CDS.4830 or g.209340.CDS.2371) and g.209340.CDS.2166) or g.209340.CDS.5722 | -
Tryptophan 2-monooxygenase | O2 + L-tryptophan <=> CO2 + H2O + Indole-3-acetamide | cytosol | - | g.209340.CDS.3258 | -
Tryptophanase (L-tryptophan) irreversible | H2O + L-tryptophan => Indole + Ammonium + pyruvate | cytosol | - | g.209340.CDS.1185 or g.209340.CDS.2067 | -
tryptophan synthase (indole) | Indole + L-serine => H2O + L-tryptophan | cytosol | 4.2.1.122, 4.2.1.20 | (g.209340.CDS.2166 and (g.209340.CDS.4830 or g.209340.CDS.2371)) or g.209340.CDS.5722 | -
tryptophan synthase (indoleglycerol phosphate) | C-(3-Indolyl)-glycerol 3-phosphate => Glyceraldehyde 3-phosphate + Indole | cytosol | 4.1.2.8, 4.2.1.20 | ((g.209340.CDS.2371 or g.209340.CDS.4830) and g.209340.CDS.2166) or g.209340.CDS.5722 | -
anthranilate synthase 2 | chorismate + Ammonium => anthranilate + H2O + H+ + pyruvate | cytosol | 4.1.3.27 | (g.209340.CDS.2046 and g.209340.CDS.2441) or g.209340.CDS.682 | -

Genes: g.209340.CDS.3852, g.209340.CDS.2838, g.209340.CDS.2441, g.209340.CDS.2046, g.209340.CDS.682, g.209340.CDS.2017, g.209340.CDS.3258, g.209340.CDS.2115, g.209340.CDS.1185, g.209340.CDS.2067, g.209340.CDS.4830, g.209340.CDS.2371, g.209340.CDS.2166, g.209340.CDS.5722